SRR9222405.asm1 (Gibbons-Lab/2021_microbiome_course_data): Phenylalanine, tyrosine and tryptophan biosynthesis
Organism: an organism or community that the file does not name
3 reactions and 6 genes.
The model file names no subsystems; reactions are grouped by the subsystem or pathway that their identifiers have in BiGG, VMH, KEGG or MetaCyc, so a group may be only a fragment of its pathway.

- Chorismate + Ammonium -> Anthranilate + H2O + H+ + Pyruvate in the cytosol. Anthranilate synthase 2 (EC 4.1.3.27), encoded by k141_155_27 or k141_219_17 or (k141_155_28 and k141_219_18) or (k141_219_17 and k141_219_18).
- L-Arogenate -> CO2 + H2O + L-Phenylalanine in the cytosol. L-Arogenate hydro-lyase (EC 4.2.1.51, 4.2.1.91), encoded by k141_177_20.
- NADP+ + Quinate <-> 3-Dehydroquinate + H+ + NADPH in the cytosol. Quinate dehydrogenase  NADP, encoded by k141_193_465.